One subsystem of GCF_964242455.1 (pascalaldo/bigg_models_data), a genome-scale metabolic model of an organism or community that the file does not name: 8 reactions and 13 genes.
The model file names no subsystems; reactions are grouped by the subsystem or pathway that their identifiers have in BiGG, VMH, KEGG or MetaCyc, so a group may be only a fragment of its pathway.

reaction | equation | compartment | EC | gene rule | PMID
A6PAG | ATP + D-Galactose -> ADP + D-Galactose 6-phosphate + H+ | cytosol | - | CLOINNGCF_964242455_15650 | -
A6PAG2 | ATP + Beta D-Galactose -> ADP + D-Galactose 6-phosphate + H+ | cytosol | - | CLOINNGCF_964242455_15650 | -
ABFPT2 | ATP + Beta-D-fructose -> ADP + D-Fructose 6-phosphate + H+ | cytosol | - | - | -
CD6P | CTP + D-Fructose 6-phosphate -> CDP + D-Fructose 1,6-bisphosphate + H+ | cytosol | - | CLOINNGCF_964242455_15880 | -
ID6P | D-Fructose 6-phosphate + ITP -> D-Fructose 1,6-bisphosphate + H+ + IDP | cytosol | - | CLOINNGCF_964242455_15880 | -
UTP:D-fructose-6-phosphate 1-phosphotransferase EC:2.7.1.11 | D-Fructose 6-phosphate + UTP -> D-Fructose 1,6-bisphosphate + H+ + UDP | cytosol | - | CLOINNGCF_964242455_15880 | -
D Fructose 1 phosphate D glyceraldehyde 3 phosphate lyase | D-Fructose 1-phosphate <-> Dihydroxyacetone phosphate + D-Glyceraldehyde | cytosol | 4.1.2.13 | CLOINNGCF_964242455_03365 or CLOINNGCF_964242455_05010 or CLOINNGCF_964242455_05175 or CLOINNGCF_964242455_13610 or CLOINNGCF_964242455_14345 or CLOINNGCF_964242455_14400 or CLOINNGCF_964242455_16790 | -
D sorbitol dehydrogenase  D fructose producing | NAD+ + D-Sorbitol -> D-Fructose + H+ + NADH | cytosol | 1.1.1.14, 1.1.1.15 | CLOINNGCF_964242455_03505 or CLOINNGCF_964242455_05170 or CLOINNGCF_964242455_17505 or CLOINNGCF_964242455_17750 | -

Genes: CLOINNGCF_964242455_15650, CLOINNGCF_964242455_15880, CLOINNGCF_964242455_03365, CLOINNGCF_964242455_05010, CLOINNGCF_964242455_05175, CLOINNGCF_964242455_13610, CLOINNGCF_964242455_14345, CLOINNGCF_964242455_14400, CLOINNGCF_964242455_16790, CLOINNGCF_964242455_03505, CLOINNGCF_964242455_05170, CLOINNGCF_964242455_17505, CLOINNGCF_964242455_17750

Subsystem: Fructose and mannose metabolism